Clostridium_beijerincki_beijerinckii_NCIMB_8052_SEED_model (yw595/SEED): Deoxyribose and Deoxynucleoside Catabolism
Organism: Clostridium beijerinckii NCIMB 8052
6 reactions and 7 genes.

- Phosphate + H+ + Deoxyguanosine <=> Guanine + deoxyribose-1-phosphate in the cytosol. Deoxyguanosine:orthophosphate ribosyltransferase (EC 2.4.2.4), encoded by (peg.3071) or (peg.4062).
- Phosphate + H+ + Deoxyadenosine <=> Adenine + deoxyribose-1-phosphate in the cytosol. Deoxyadenosine:orthophosphate ribosyltransferase (EC 2.4.2.4), encoded by (peg.3071) or (peg.4062).
- deoxyribose-1-phosphate <=> deoxyribose-5-phosphate in the cytosol. 2-Deoxy-D-ribose 1-phosphate 1,5-phosphomutase (EC 5.4.2.7), encoded by peg.3073.
- deoxyribose-5-phosphate <=> Acetaldehyde + Glyceraldehyde3-phosphate in the cytosol. 2-Deoxy-D-ribose-5-phosphate acetaldehyde-lyase (EC 4.1.2.4), encoded by (peg.3066) or (peg.4063) or (peg.742).
- ADP + deoxyribose-5-phosphate <=> ATP + Thyminose in the cytosol. Deoxyribokinase (EC 2.7.1.15), encoded by peg.3996.
- Ribose 1-phosphate <=> ribose-5-phosphate in the cytosol. D-Ribose 1,5-phosphomutase (EC 5.4.2.7), encoded by peg.3073.